One subsystem of GCF_964251365.1 (pascalaldo/bigg_models_data), a genome-scale metabolic model of an organism or community that the file does not name: 5 reactions and 1 gene.
The model file names no subsystems; reactions are grouped by the subsystem or pathway that their identifiers have in BiGG, VMH, KEGG or MetaCyc, so a group may be only a fragment of its pathway.

1. Acyl-CoA dehydrogenase (butanoyl-CoA), EC 1.3.1.44, 1.3.1.9, 1.3.99.2
   Crotonoyl-CoA + H+ + NADH => Butanoyl-CoA + NAD+  (cytosol)
   Genes: CLOINNGCF_964251365_08870
   KEGG R01171; MetaNetX MNXR95305

2. Acyl-CoA dehydrogenase (hexanoyl-CoA), EC 1.3.1.44
   H+ + Trans-Hex-2-enoyl-CoA + NADH <=> Hexanoyl-CoA (n-C6:0CoA) + NAD+  (cytosol)
   Genes: CLOINNGCF_964251365_08870
   MetaNetX MNXR95308

3. Acyl-CoA dehydrogenase (octanoyl-CoA), EC 1.3.99.3
   NAD+ + Octanoyl-CoA (n-C8:0CoA) <=> H+ + NADH + Trans-Oct-2-enoyl-CoA  (cytosol)
   Genes: CLOINNGCF_964251365_08870
   MetaNetX MNXR95310

4. Fatty acid  CoA ligase  tetradecanoate
   ATP + CoA + Tetradecanoate (n-C14:0) => AMP + Diphosphate + Tetradecanoyl-CoA (n-C14:0CoA)  (cytosol)
   MetaNetX MNXR99145

5. Acyl-CoA dehydrogenase (tetradecanoyl-CoA), EC 1.3.99.3
   NAD+ + Tetradecanoyl-CoA (n-C14:0CoA) <=> H+ + NADH + Trans-Tetradec-2-enoyl-CoA  (cytosol)
   Genes: CLOINNGCF_964251365_08870
   MetaNetX MNXR95315

Subsystem: Fatty Acid Degradation